One subsystem of UTI89 (PaulineGHG/aucomana), a genome-scale metabolic model of an organism or community that the file does not name: 9 reactions and 14 genes.

1. HAM1-like protein
   H2O + CTP → H+ + phosphate + CDP  (cytosol)
   Genes: UTI89_C3343

2. ribonucleoside diphosphate reductase 1
   CDP + a reduced thioredoxin → dCDP + an oxidized thioredoxin + H2O  (cytosol)
   Genes: (UTI89_C2515) or (UTI89_C3036) or (UTI89_C2516) or (UTI89_C3035) or (UTI89_C3155)

3. nucleoside diphosphate kinase
   dCDP + ATP → dCTP + ADP  (cytosol)
   Genes: UTI89_C2840

4. ribonucleoside diphosphate reductase 1
   UDP + a reduced thioredoxin → dUDP + an oxidized thioredoxin + H2O  (cytosol)
   Genes: (UTI89_C2515) or (UTI89_C3036) or (UTI89_C2516) or (UTI89_C3035) or (UTI89_C3155)

5. nucleoside diphosphate kinase
   dUDP + ATP → dUTP + ADP  (cytosol)
   Genes: UTI89_C2840

6. deoxyuridine 5'-triphosphate nucleotidohydrolase
   dUTP + H2O → H+ + dUMP + diphosphate  (cytosol)
   Genes: UTI89_C4184

7. thymidylate synthetase
   a 5,10-methylenetetrahydrofolate + dUMP → dTMP + a 7,8-dihydrofolate  (cytosol)
   Genes: (UTI89_C3229) or (UTI89_C4433)

8. putative thymidylate kinase
   ATP + dTMP → ADP + dTDP  (cytosol)
   Genes: (UTI89_C1204) or (UTI89_C1225) or (UTI89_C1168) or (UTI89_C1224)

9. nucleoside diphosphate kinase
   dTDP + ATP → dTTP + ADP  (cytosol)
   Genes: UTI89_C2840

Subsystem: pyrimidine deoxyribonucleotides de novo biosynthesis I